One subsystem of Gvaginalis_draftGEM_v4 (V-Varga/Vaginomics__GEMs_MCMM), a genome-scale metabolic model of an organism or community that the file does not name: 12 reactions and 28 genes.

- 2_Oxoglutarate + L_Alanine <=> Pyruvate + L_Glutamate in the system. L Alanine 2 oxoglutarate aminotransferase (EC 2.6.1.2), encoded by Gvaginalis_WP_009994076.1 or Gvaginalis_WP_009994396.1 or HMPREF9231_0108 or HMPREF9231_0773. Included by getKEGGModelForOrganism (without HMMs)
- ATP + Ammonia + L_Glutamate <=> ADP + Orthophosphate + L_Glutamine in the system. L Glutamate ammonia ligase ADP forming (EC 6.3.1.2), encoded by Gvaginalis_WP_004112221.1 or Gvaginalis_WP_004112411.1 or HMPREF9231_1033 or HMPREF9231_1121. Included by getKEGGModelForOrganism (without HMMs)
- H2O + L_Glutamine <=> Ammonia + L_Glutamate in the system. L glutamine amidohydrolase (EC 1.4.1.13, 1.4.1.14, 1.4.7.1, 2.6.1.85), encoded by Gvaginalis_WP_004111766.1 or Gvaginalis_WP_004111767.1 or HMPREF9231_0806 or HMPREF9231_0807. Included by getKEGGModelForOrganism (without HMMs)
- 2_Oxoglutarate + L_Aspartate <=> L_Glutamate + Oxaloacetate in the system. L Aspartate 2 oxoglutarate aminotransferase (EC 2.6.1.1), encoded by Gvaginalis_WP_048653141.1 or HMPREF9231_1230. Included by getKEGGModelForOrganism (without HMMs)
- H2O + 2 ATP + L_Glutamine + HCO3 <=> 2 ADP + Orthophosphate + L_Glutamate + Carbamoyl_phosphate in the system. HCO3 L glutamine amido ligase ADP forming carbamate phosphorylating (EC 6.3.5.5), encoded by Gvaginalis_WP_004111766.1 or Gvaginalis_WP_004111767.1 or HMPREF9231_0806 or HMPREF9231_0807. Included by getKEGGModelForOrganism (without HMMs)
- L_Glutamine + D Fructose 6 phosphate <=> L_Glutamate + D Glucosamine 6 phosphate in the system. L glutamine D fructose 6 phosphate isomerase deaminating (EC 2.6.1.16), encoded by Gvaginalis_WP_004114934.1 or HMPREF9231_0647. Included by getKEGGModelForOrganism (without HMMs)
- Diphosphate + L_Glutamate + 5_Phosphoribosylamine <=> H2O + L_Glutamine + 5 Phospho alpha D ribose 1 diphosphate in the system. 5 phosphoribosylamine diphosphate phospho alpha D ribosyltransferase glutamate amidating (EC 2.4.2.14), encoded by Gvaginalis_WP_004113604.1 or HMPREF9231_0693. Included by getKEGGModelForOrganism (without HMMs)
- L_Aspartate + Carbamoyl_phosphate <=> Orthophosphate + N Carbamoyl L aspartate in the system. carbamoyl phosphate L aspartate carbamoyltransferase (EC 2.1.3.2), encoded by Gvaginalis_WP_009993908.1 or HMPREF9231_0816. Included by getKEGGModelForOrganism (without HMMs)
- GTP + L_Aspartate + IMP <=> Orthophosphate + GDP + N6 1 2 Dicarboxyethyl AMP in the system. IMP L aspartate ligase GDP forming (EC 6.3.4.4), encoded by Gvaginalis_WP_004114149.1 or HMPREF9231_1337. Included by getKEGGModelForOrganism (without HMMs)
- N6 1 2 Dicarboxyethyl AMP <=> AMP + Fumarate in the system. N6 1 2 dicarboxyethyl AMP AMP lyase fumarate forming (EC 4.3.2.2), encoded by Gvaginalis_WP_009994204.1 or HMPREF9231_0908. Included by getKEGGModelForOrganism (without HMMs)
- N L Arginino succinate <=> L_Arginine + Fumarate in the system. 2 Nomega L arginino succinate arginine lyase fumarate forming (EC 4.3.2.1), encoded by Gvaginalis_WP_004121812.1 or HMPREF9231_0962. Included by getKEGGModelForOrganism (without HMMs)
- ATP + L_Aspartate + L_Citrulline <=> Diphosphate + AMP + N L Arginino succinate in the system. L Citrulline L aspartate ligase AMP forming (EC 6.3.4.5), encoded by Gvaginalis_WP_009994813.1 or HMPREF9231_0963. Included by getKEGGModelForOrganism (without HMMs)

Genes: Gvaginalis_WP_004112221.1, Gvaginalis_WP_004112411.1, HMPREF9231_1033, HMPREF9231_1121, Gvaginalis_WP_004111766.1, Gvaginalis_WP_004111767.1, HMPREF9231_0806, HMPREF9231_0807, Gvaginalis_WP_009994076.1, Gvaginalis_WP_009994396.1, HMPREF9231_0108, HMPREF9231_0773, Gvaginalis_WP_048653141.1, HMPREF9231_1230, Gvaginalis_WP_004114934.1, HMPREF9231_0647, Gvaginalis_WP_004113604.1, HMPREF9231_0693, Gvaginalis_WP_009994204.1, HMPREF9231_0908, Gvaginalis_WP_004121812.1, HMPREF9231_0962, Gvaginalis_WP_004114149.1, HMPREF9231_1337, Gvaginalis_WP_009993908.1, HMPREF9231_0816, Gvaginalis_WP_009994813.1, HMPREF9231_0963

Subsystem: Alanine, aspartate and glutamate metabolism